iSB619_model (bjyurkovich/escher-interactive): Glycine and Serine Metabolism
Organism: an organism or community that the file does not name
5 reactions and 1 gene.

reaction | equation | compartment | EC | gene rule | PMID
GCCc: Glycine-cleavage complex | NAD+ + Dihydrolipolprotein => H+ + NADH + Lipoylprotein | cytosol | 1.8.1.4 | None [SA_RS07645] or None [SA_RS05365] | -
GLYAT: Glycine C-acetyltransferase | Glycine + Acetyl-CoA <=> CoA + L-2-Amino-3-oxobutanoate | cytosol | 2.3.1.29, 2.3.1.37 | None [SA_RS02970] | -
HSERTA: Homoserine O trans acetylase | L-Homoserine + Acetyl-CoA <=> CoA + O Acetyl L homoserine | cytosol | 2.3.1.31 | None [SA_RS00200] | -
PSERT: Phosphoserine transaminase | 3-Phosphohydroxypyruvate + L-Glutamate => 2-Oxoglutarate + O-Phospho-L-serine | cytosol | 2.6.1.52 | - | -
PSP_L: Phosphoserine phosphatase (L-serine) | O-Phospho-L-serine + H2O => L-Serine + Phosphate | cytosol | 3.1.3.3 | - | -